One subsystem of Lactobacillus salivarius strain JCM 1042 (Tjmoutinho/Lactobacillus), a genome-scale metabolic model of Ligilactobacillus salivarius: 3 reactions and 4 genes.
The model file names no subsystems; reactions are grouped by the subsystem or pathway that their identifiers have in BiGG, VMH, KEGG or MetaCyc, so a group may be only a fragment of its pathway.

reaction | equation | compartment | EC | gene rule | PMID
glycerol:NAD+ 2-oxidoreductase | NAD + Glycerol <=> NADH + H+ + Glycerone | cytosol | 1.1.1.6 | 1624__SBML_DOT6SBML_DOT__peg_._40 or 1624__SBML_DOT6SBML_DOT__peg_._40 | -
ATP:glycerol 3-phosphotransferase | ATP + Glycerol <=> ADP + H+ + Glycerol-3-phosphate | cytosol | 2.7.1.30 | 1624__SBML_DOT6SBML_DOT__peg_._1557 | -
Glycerol:NAD+ oxidoreductase | NAD + Glycerol <=> NADH + H+ + D-Glyceraldehyde | cytosol | 1.1.1.-, 1.1.1.1, 1.1.1.21 | 1624__SBML_DOT6SBML_DOT__peg_._1304 or 1624__SBML_DOT6SBML_DOT__peg_._1449 | -

Subsystem: Glycerolipid metabolism